Path2Models BMID000000140913: beta-Alanine metabolism
Organism: Francisella tularensis subsp. tularensis TIGB03
3 reactions and 4 genes.
The model assigns no subsystems; reactions are grouped by the KEGG pathway of their KEGG reaction, so a group may be only a fragment of its pathway. Arrows are two-way because the pipeline did not curate directions.

1. S-adenosylmethioninamine:spermidine 3-aminopropyltransferase, EC 2.5.1.16, 2.5.1.22
   H(+) + 5'-S-methyl-5'-thioadenosine + spermine(4+) <=> spermidine(3+) + S-adenosylmethioninaminium  (intracellular)
   Genes: FTU_0484

2. (R)-Pantoate:beta-alanine ligase (AMP-forming), EC 6.3.2.1
   H(+) + diphosphate(3-) + AMP + (R)-pantothenate <=> beta-alanine zwitterion + ATP + (R)-pantoate  (intracellular)
   Genes: FTU_1413

3. L-aspartate 1-carboxy-lyase (beta-alanine-forming), EC 4.1.1.11, 4.1.1.15
   H(+) + L-aspartate(1-) <=> CO(2) + beta-alanine zwitterion  (intracellular)
   Genes: FTU_1725 or FTU_1414